Taurine and hypotaurine metabolism in Secundilactobacillus odoratitofui DSM 19909 = JCM 15043
Subsystem of Lactobacillus odoratitofui DSM 19909 = JCM 15043 (Tjmoutinho/Lactobacillus), a genome-scale metabolic model of Secundilactobacillus odoratitofui DSM 19909 = JCM 15043. It holds 3 reactions and 8 genes.
The model file names no subsystems; reactions are grouped by the subsystem or pathway that their identifiers have in BiGG, VMH, KEGG or MetaCyc, so a group may be only a fragment of its pathway.

1. ATP:acetate phosphotransferase, EC 2.7.2.1, 2.7.2.15
   ATP + Acetate <-> ADP + Acetylphosphate  (cytosol)
   Genes: 1423776_._3_._peg_._2736 or 1423776_._3_._peg_._2737 or 1423776_._3_._peg_._3587 or 1423776_._3_._peg_._3840

2. acetyl-CoA:phosphate acetyltransferase, EC 2.3.1.8
   Phosphate + Acetyl-CoA <-> CoA + Acetylphosphate  (cytosol)
   Genes: 1423776_._3_._peg_._3119

3. L-arginine:taurine amidinotransferase, EC 2.1.4.1
   L-Arginine + Taurine <-> Ornithine + Taurocyamine  (cytosol)
   Genes: 1423776_._3_._peg_._1520 or 1423776_._3_._peg_._1521 or 1423776_._3_._peg_._340